Citric Acid Cycle in an organism or community that the file does not name
Subsystem of conversion (BioSystemsUM/merlinv4_paper), a genome-scale metabolic model of an organism or community that the file does not name. It holds 4 reactions and 4 genes.
The model file names no subsystems; reactions are grouped by the subsystem or pathway that their identifiers have in BiGG, VMH, KEGG or MetaCyc, so a group may be only a fragment of its pathway.

1. Oxaloacetate+H2OH2O+Acetyl-CoA=>Citrate+H++CoenzymeA, EC 2.3.3.1, 2.3.3.16, 2.3.3.3
   Oxaloacetate_C4H2O5 + H2O H2O_H2O + Acetyl-CoA_C23H34N7O17P3S -> Citrate_C6H5O7 + H+_H + Coenzyme A_C21H32N7O16P3S  (4)
   Genes: BP2358

2. CoenzymeA+ATPC10H12N5O13P3+Succinate<=>Succinyl-CoA+Phosphate+ADPC10H12N5O10P2, EC 6.2.1.5
   Coenzyme A_C21H32N7O16P3S + ATP C10H12N5O13P3_C10H12N5O13P3 + Succinate_C4H4O4 <-> Succinyl-CoA_C25H35N7O19P3S + Phosphate_HO4P + ADP C10H12N5O10P2_C10H12N5O10P2  (4)
   Genes: BP2540

3. CoenzymeA+Nicotinamideadeninedinucleotide+2-Oxoglutarate=>Nicotinamideadeninedinucleotide-reduced+Succinyl-CoA+CO2CO2, EC 2.3.1.61, 1.2.4.2, 1.2.1.52, 1.8.1.4
   Coenzyme A_C21H32N7O16P3S + Nicotinamide adenine dinucleotide_C21H26N7O14P2 + 2-Oxoglutarate_C5H4O5 -> Nicotinamide adenine dinucleotide - reduced_C21H27N7O14P2 + Succinyl-CoA_C25H35N7O19P3S + CO2 CO2_CO2  (4)
   Genes: BP1125

4. Isocitrate+Nicotinamideadeninedinucleotidephosphate<=>Nicotinamideadeninedinucleotidephosphate-reduced+2-Oxoglutarate+CO2CO2, EC 1.1.1.42
   Isocitrate_C6H5O7 + Nicotinamide adenine dinucleotide phosphate_C21H25N7O17P3 <-> Nicotinamide adenine dinucleotide phosphate - reduced_C21H26N7O17P3 + 2-Oxoglutarate_C5H4O5 + CO2 CO2_CO2  (4)
   Genes: BP2488